One subsystem of AGORA2 Streptococcus pneumoniae GA52306, a genome-scale metabolic model of Streptococcus pneumoniae GA52306, version 2.01: 30 reactions and 29 genes.

- H2O + Salicin 6-phosphate => 2-(Hydroxymethyl)phenol + D-Glucose 6-phosphate in the cytosol. 6-phospho-beta-glucosidase (EC 3.2.1.86), encoded by SPAR115_RS06730 or SPAR115_RS05975.
- D-Glucose 6-phosphate <=> beta-D-glucose 6-phosphate in the cytosol. alpha-D-Glucose 6-phosphate ketol-isomerase (EC 5.3.1.9), encoded by SPAR115_RS13200.
- beta-D-glucose 6-phosphate <=> D-Fructose 6-phosphate in the cytosol. beta-D-Glucose 6-phosphate ketol-isomerase (EC 5.3.1.9), encoded by SPAR115_RS13200.
- ATP + D-Fructose 6-phosphate => ADP + D-Fructose 1,6-bisphosphate + H+ in the cytosol. Phosphofructokinase (EC 2.7.1.11), encoded by 760856.3.867_22.peg.
- D-Fructose 1,6-bisphosphate <=> Dihydroxyacetone phosphate + Glyceraldehyde 3-phosphate in the cytosol. Fructose-Bisphosphate Aldolase (EC 4.1.2.13), encoded by 760856.3.575_5.peg.
- Dihydroxyacetone phosphate <=> Glyceraldehyde 3-phosphate in the cytosol. Triose-Phosphate Isomerase (EC 5.3.1.1), encoded by 760856.3.1492_45.peg.
- Glyceraldehyde 3-phosphate + H2O + NADP+ => 3-Phospho-D-glycerate + 2 H+ + NADPH in the cytosol. glyceraldehyde-3-phosphate dehydrogenase (NADP+) irreversible, encoded by SPAR115_RS08525.
- 3-Phospho-D-glycerate + ATP <=> 3-Phospho-D-glyceroyl phosphate + ADP in the cytosol. Phosphoglycerate Kinase (EC 2.7.2.3), encoded by 760856.3.481_30.peg.
- Glyceraldehyde 3-phosphate + NAD+ + phosphate <=> 3-Phospho-D-glyceroyl phosphate + H+ + NADH in the cytosol. Glyceraldehyde-3-Phosphate Dehydrogenase (EC 1.2.1.12, 1.2.1.59), encoded by 760856.3.1933_11.peg.
- Glyceraldehyde 3-phosphate + NADP+ + phosphate <=> 3-Phospho-D-glyceroyl phosphate + H+ + NADPH in the cytosol. D-Glyceraldehyde-3-phosphate:NADP+ oxidoreductase(phosphorylating) (EC 1.2.1.13, 1.2.1.59), encoded by 760856.3.1079_12.peg.
- D-Glycerate 2-phosphate <=> 3-Phospho-D-glycerate in the cytosol. Phosphoglycerate Mutase (EC 5.4.2.1, 5.4.2.11, 5.4.2.12), encoded by 760856.3.1559_33.peg.
- D-Glucose 6-phosphate <=> D-Fructose 6-phosphate in the cytosol. Glucose-6-Phosphate Isomerase (EC 5.3.1.9), encoded by 760856.3.1991_27.peg.
- D-Glucose 1-phosphate <=> D-Glucose 6-phosphate in the cytosol. Phosphoglucomutase (EC 5.4.2.2, 5.4.2.5, 5.4.2.8), encoded by SPAR115_RS10095.
- H2O + Salicin 6-phosphate => 2-(Hydroxymethyl)phenol + beta-D-glucose 6-phosphate in the cytosol. Salicin 6 phosphate glucohydrolase (EC 3.2.1.86), encoded by SPAR115_RS05975 or SPAR115_RS06730.
- Arbutin 6-phosphate + H2O => D-Glucose 6-phosphate + Hydroquinone in the cytosol. Arbutin 6-phosphate glucohydrolase (EC 3.2.1.86), encoded by SPAR115_RS05975 or SPAR115_RS06730.
- Arbutin 6-phosphate + H2O => beta-D-glucose 6-phosphate + Hydroquinone in the cytosol. Arbutin 6-phosphate glucohydrolase (EC 3.2.1.86), encoded by SPAR115_RS05975 or SPAR115_RS06730.
- Acetate + ATP + CoA => Acetyl-CoA + AMP + Diphosphate in the cytosol. Acetyl Coenzyme A Synthetase (EC 6.2.1.1), no gene assigned.
- S-Acetyldihydrolipoamide + CoA <=> Acetyl-CoA + dihydrolipoamide in the cytosol. pyruvate dehydrogenase (dihydrolipoamide) reversible (EC 2.3.1.12), encoded by SPAR115_RS08625.
- dihydrolipoamide + NAD+ => H+ + lipoamide + NADH in the cytosol. pyruvate dehydrogenase (dihydrolipoamide dehydrogenase) (EC 1.8.1.4), encoded by SPAR115_RS08620 or SPAR115_RS10550.
- Ethanol + NAD+ <=> Acetaldehyde + H+ + NADH in the cytosol. alcohol dehydrogenase (ethanol) (EC 1.1.1.1, 1.1.1.71), encoded by SPAR115_RS12890 or SPAR115_RS11820 or SPAR115_RS04805.
- 6-Phospho-beta-D-glucosyl-(1,4)-D-glucose + H2O => D-Glucose 6-phosphate + D-glucose in the cytosol. 6-phospho-beta-glucosidase (EC 3.2.1.86), encoded by SPAR115_RS06730 or SPAR115_RS05975.
- beta D-glucose <=> D-glucose in the cytosol. aldose 1-epimerase (glucose), reversible (EC 5.1.3.3), encoded by SPAR115_RS03795.
- ATP + D-glucose => ADP + D-Glucose 6-phosphate + H+ in the cytosol. Hexokinase (D-Glucose:ATP) (EC 2.7.1.1, 2.7.1.2), encoded by SPAR115_RS06435.
- D-Glycerate 2-phosphate <=> H2O + Phosphoenolpyruvate in the cytosol. Enolase (EC 4.2.1.11), encoded by 760856.3.1088_3.peg.
- ADP + H+ + Phosphoenolpyruvate => ATP + Pyruvate in the cytosol. Pyruvate Kinase (EC 2.7.1.40), encoded by 760856.3.868_36.peg.
- L-lactate + NAD+ <=> H+ + NADH + Pyruvate in the cytosol. L-Lactate Dehydrogenase (EC 1.1.1.27), encoded by SPAR115_RS08865.
- ATP + D-Fructose 1-phosphate => ADP + D-Fructose 1,6-bisphosphate + H+ in the cytosol. fructose-1-phosphate kinase (EC 2.7.1.56), encoded by SPAR115_RS07380 and SPAR115_RS08740.
- ATP + D-Glucose 1-phosphate + H+ => ADP alpha-D-glucoside(2-) + Diphosphate in the cytosol. glucose-1-phosphate adenylyltransferase (EC 2.7.7.27), encoded by SPAR115_RS08540 and SPAR115_RS08535.
- ATP + beta D-glucose => ADP + beta-D-glucose 6-phosphate + H+ in the cytosol. ATPD-glucose 6-phosphotransferase (EC 2.7.1.1), encoded by SPAR115_RS06435.
- ATP + D-Tagatose 6-phosphate => ADP + H+ + D-Tagatose 1,6-biphosphate in the cytosol. Phosphofructokinase (EC 2.7.1.11), encoded by (SPAR115_RS07380 and SPAR115_RS08740) or SPAR115_RS07480.

Subsystem: Glycolysis/gluconeogenesis